Glycine and Serine Metabolism in an organism or community that the file does not name
Subsystem of ML_bin_13_pep (JianfengLiu1/Biohydrogen_GEMs_iMeta), a genome-scale metabolic model of an organism or community that the file does not name. It holds 7 reactions and 8 genes.
The model file names no subsystems; reactions are grouped by the subsystem or pathway that their identifiers have in BiGG, VMH, KEGG or MetaCyc, so a group may be only a fragment of its pathway.

reaction | equation | compartment | EC | gene rule | PMID
4-hydroxy-L-threonine aldolase | 4-Hydroxy-L-threonine ⇌ Glycolaldehyde + Glycine | cytosol | - | - | -
Alanine glyoxylate aminotransferase  irreversible | L-Alanine + Glyoxylate ⇌ Glycine + Pyruvate | cytosol | 2.6.1.44 | ML_bin_13_GM000608 | -
Glycine hydroxymethyltransferase, reversible | L-Serine + 5,6,7,8-Tetrahydrofolate ⇌ Glycine + H2O + 5,10-Methylenetetrahydrofolate | cytosol | 2.1.2.1 | ML_bin_13_GM001992 | -
Homoserine dehydrogenase  NADH   irreversible | L-Aspartate 4-semialdehyde + H+ + NADH → L-Homoserine + NAD+ | cytosol | 1.1.1.3 | ML_bin_13_GM000031 | -
Phosphoglycerate dehydrogenase | 3-Phospho-D-glycerate + NAD+ → 3-Phosphohydroxypyruvate + H+ + NADH | cytosol | 1.1.1.95 | ML_bin_13_GM000607 or ML_bin_13_GM000804 or ML_bin_13_GM001153 | -
D-serine deaminase | D-Serine → Ammonium + Pyruvate | cytosol | 4.3.1.18 | - | -
L-threonine dehydrogenase | NAD+ + L-Threonine → L-2-Amino-3-oxobutanoate + H+ + NADH | cytosol | 1.1.1.103 | ML_bin_13_GM000451 or ML_bin_13_GM000846 | -

Genes: ML_bin_13_GM000608, ML_bin_13_GM001992, ML_bin_13_GM000031, ML_bin_13_GM000607, ML_bin_13_GM000804, ML_bin_13_GM001153, ML_bin_13_GM000451, ML_bin_13_GM000846